Pentose and glucuronate interconversions in Lactiplantibacillus plantarum
Subsystem of Lactobacillus plantarum strain S2T10D (Tjmoutinho/Lactobacillus), a genome-scale metabolic model of Lactiplantibacillus plantarum. It holds 8 reactions and 10 genes.
The model file names no subsystems; reactions are grouped by the subsystem or pathway that their identifiers have in BiGG, VMH, KEGG or MetaCyc, so a group may be only a fragment of its pathway.

reaction | equation | compartment | EC | gene rule | PMID
Xylitol:NAD+ 2-oxidoreductase (D-xylulose-forming) | NAD + Xylitol <-> NADH + H+ + D-Lyxulose | cytosol | 1.1.1.9 | 1590_._478_._peg_._1653 | -
D-xylose aldose-ketose-isomerase | Xylose <-> D-Lyxulose | cytosol | 5.3.1.5 | 1590_._478_._peg_._3100 | -
ATP:D-ribulose 5-phosphotransferase | ATP + D-Ribulose <-> ADP + H+ + D-Ribulose5-phosphate | cytosol | 2.7.1.16, 2.7.1.47 | 1590_._478_._peg_._1863 | -
UTP:alpha-D-glucose-1-phosphate uridylyltransferase | UTP + Glucose-1-phosphate <-> PPi + UDP-glucose | cytosol | 2.7.7.9 | 1590_._478_._peg_._2950 | -
L-ribulose-5-phosphate 3-epimerase | L-ribulose-5-phosphate <-> L-Xylulose 5-phosphate | cytosol | 5.-.-.-, 5.1.3.1, 5.1.3.22 | 1590_._478_._peg_._2136 or 1590_._478_._peg_._3020 | -
L-Arabitol:NADP+ 1-oxidoreductase | NADP + L-Lyxitol <-> NADPH + H+ + L-Arabinose | cytosol | 1.1.1.21 | 1590_._478_._peg_._1886 or 1590_._478_._peg_._2239 | -
L-Arabinose aldose-ketose-isomerase | L-Arabinose <-> L-Ribulose | cytosol | 5.3.1.4 | 1590_._478_._peg_._2622 | -
L-xylulose 1-phosphate glycolaldehyde-lyase (glycerone-phosphate-forming) | L-Xylulose 1-phosphate <-> Glycerone-phosphate + Glycolaldehyde | cytosol | 4.1.2.19 | 1590_._478_._peg_._1950 | -